Acaryochloris marina MBIC11017 (bernardnguyen/RetSynth): Primary bile acid biosynthesis
Organism: Acaryochloris marina MBIC11017
4 reactions and 3 genes.
The model file names no subsystems; reactions are grouped by the subsystem or pathway that their identifiers have in BiGG, VMH, KEGG or MetaCyc, so a group may be only a fragment of its pathway.

- H2O + Taurochenodeoxycholate <=> Taurine + Chenodiol in the cytosol. chenodeoxycholoyltaurine amidohydrolase (EC 3.5.1.24, 3.5.1.74), encoded by 329726_._14_._peg_._1941 or 329726_._14_._peg_._2304 or 329726_._14_._peg_._4936.
- H2O + Taurocholate <=> Taurine + Cholate in the cytosol. Taurocholate amidohydrolase (EC 3.5.1.24), encoded by 329726_._14_._peg_._1941 or 329726_._14_._peg_._2304 or 329726_._14_._peg_._4936.
- H2O + Glycocholate <=> Glycine + Cholate in the cytosol. Glycocholate amidohydrolase (EC 3.5.1.24), encoded by 329726_._14_._peg_._1941 or 329726_._14_._peg_._2304 or 329726_._14_._peg_._4936.
- H2O + Glycochenodeoxycholate <=> Glycine + Chenodiol in the cytosol. Glycochenodeoxycholate amidohydrolase (EC 3.5.1.24), encoded by 329726_._14_._peg_._1941 or 329726_._14_._peg_._2304 or 329726_._14_._peg_._4936.